# Cardiolipin Biosynthesis CL(18:2(9Z,12Z)/18:1(9Z)/16:0/18:1(9Z)) (PW300804)

Organism: Mus musculus
Category: Metabolic
Propagated by homology from PW219094

## Summary
Cardiolipin (CL) is an important component of the inner mitochondrial membrane where it constitutes about 20% of the total lipid composition. It is essential for the optimal function of numerous enzymes that are involved in mitochondrial energy metabolism (Wikipedia). Cardiolipin biosynthesis occurs mainly in the mitochondria, but there also exists an alternative synthesis route for CDP-diacylglycerol that takes place in the endoplasmic reticulum. This second route may supplement this pathway. All membrane-localized enzymes are coloured dark green in the image. First, dihydroxyacetone phosphate (or glycerone phosphate) from glycolysis is used by the cytosolic enzyme glycerol-3-phosphate dehydrogenase [NAD(+)] to synthesize sn-glycerol 3-phosphate. Second, the mitochondrial outer membrane enzyme glycerol-3-phosphate acyltransferase esterifies an acyl-group to the sn-1 position of sn-glycerol 3-phosphate to form 1-acyl-sn-glycerol 3-phosphate (lysophosphatidic acid or LPA). Third, the enzyme 1-acyl-sn-glycerol-3-phosphate acyltransferase converts LPA into phosphatidic acid (PA or 1,2-diacyl-sn-glycerol 3-phosphate) by esterifying an acyl-group to the sn-2 position of the glycerol backbone. PA is then transferred to the inner mitochondrial membrane to continue cardiolipin synthesis. Fourth, magnesium-dependent phosphatidate cytidylyltransferase catalyzes the conversion of PA into CDP-diacylglycerol. Fifth, CDP-diacylglycerol--glycerol-3-phosphate 3-phosphatidyltransferase synthesizes phosphatidylglycerophosphate (PGP). Sixth, phosphatidylglycerophosphatase and protein-tyrosine phosphatase dephosphorylates PGP to form phosphatidylglycerol (PG). Last, cardiolipin synthase catalyzes the synthesis of cardiolipin by transferring a phosphatidyl group from a second CDP-diacylglycerol to PG. It requires a divalent metal cation cofactor.

## Reactions among these elements
1. Dihydroxyacetone phosphate + NADH => Glycerol 3-phosphate + NAD; catalysed by Glycerol-3-phosphate dehydrogenase [NAD(+)], cytoplasmic (Gpd1)
2. Linoleoyl-CoA + Glycerol 3-phosphate => Coenzyme A + LysoPA(18:2(9Z,12Z)/0:0); catalysed by Glycerol-3-phosphate acyltransferase (Gpam), glycerol-3-phosphate acyltransferase
3. LysoPA(18:2(9Z,12Z)/0:0) + Oleoyl-CoA => PA(18:2(9Z,12Z)/18:1(9Z)) + Coenzyme A; catalysed by 1-Acyl-sn-glycerol-3-phosphate acyltransferase epsilon (Agpat5)
4. Cytidine triphosphate + PA(18:2(9Z,12Z)/18:1(9Z)) => Pyrophosphate + CDP-DG(18:2(9Z,12Z)/18:1(9Z)); catalysed by Phosphatidate cytidylyltransferase 2 (Cds2)
5. CDP-DG(18:2(9Z,12Z)/18:1(9Z)) + Glycerol 3-phosphate => PGP(18:2(9Z,12Z)/18:1(9Z)) + Cytidine monophosphate; catalysed by CDP-diacylglycerol--glycerol-3-phosphate 3-phosphatidyltransferase, mitochondrial (Pgs1)

## Proteins
Glycerol-3-phosphate dehydrogenase [NAD(+)], cytoplasmic (Gpd1, P13707); Glycerol-3-phosphate dehydrogenase [NAD(+)], cytoplasmic (Gpd1, Q5DTS5); 1-Acyl-sn-glycerol-3-phosphate acyltransferase epsilon (Agpat5, Q9D1E8); 1-acyl-sn-glycerol-3-phosphate acyltransferase epsilon (Agpat5, Q8CGN6); Phosphatidate cytidylyltransferase 2 (Cds2, Q99L43); Phosphatidate cytidylyltransferase 2 (Cds2, Q6NSU1); CDP-diacylglycerol--glycerol-3-phosphate 3-phosphatidyltransferase, mitochondrial (Pgs1, Q8BHF7); CDP-diacylglycerol--glycerol-3-phosphate 3-phosphatidyltransferase, mitochondrial (Pgs1, Q8R4R7); Phosphatidylglycerophosphatase and protein-tyrosine phosphatase 1 (Ptpmt1, Q66GT5); Phosphatidylglycerophosphatase and protein-tyrosine phosphatase 1 (Ptpmt1, Q9D622); Glycerol-3-phosphate acyltransferase; Cardiolipin synthase

## Genes in the diagram
Gpam, Crls1

## Metabolites
CDP-DG(16:0/18:1(9Z)); CDP-DG(18:2(9Z,12Z)/18:1(9Z)); Coenzyme A; Cytidine monophosphate; Cytidine triphosphate; Dihydroxyacetone phosphate; Glycerol 3-phosphate; Hydrogen Ion; Linoleoyl-CoA; LysoPA(18:2(9Z,12Z)/0:0); NAD; NADH; Oleoyl-CoA; PA(18:2(9Z,12Z)/18:1(9Z)); PG(16:0/16:0); PGP(18:2(9Z,12Z)/18:1(9Z)); Phosphate; Pyrophosphate; Water